One subsystem of Lactobacillus animalis strain P38 (Tjmoutinho/Lactobacillus), a genome-scale metabolic model of Ligilactobacillus animalis: 7 reactions and 7 genes.
The model file names no subsystems; reactions are grouped by the subsystem or pathway that their identifiers have in BiGG, VMH, KEGG or MetaCyc, so a group may be only a fragment of its pathway.

1. ATP:6-deoxy-L-galactose 1-phosphotransferase, EC 2.7.1.52
   ATP + L-Fucose ⇌ ADP + H+ + L-Fucose 1-phosphate  (cytosol)
   Genes: 1605_._14_._peg_._460

2. ATP:D-fructose 1-phosphotransferase, EC 2.7.1.3
   ATP + D-Fructose ⇌ ADP + H+ + D-fructose-1-phosphate  (cytosol)
   Genes: 1605_._14_._peg_._351

3. ATP:D-fructose-1-phosphate 6-phosphotransferase, EC 2.7.1.56
   ATP + D-fructose-1-phosphate ⇌ ADP + H+ + D-fructose-1,6-bisphosphate  (cytosol)
   Genes: 1605_._14_._peg_._460 or 1605_._14_._peg_._674

4. D-Fructose 1-phosphate D-glyceraldehyde-3-phosphate-lyase, EC 4.1.2.13
   D-fructose-1-phosphate ⇌ Glycerone-phosphate + D-Glyceraldehyde  (cytosol)
   Genes: 1605_._14_._peg_._612

5. L-Rhamnulose-1-phosphate lactaldehyde-lyase, EC 4.1.2.19
   L-Rhamnulose 1-phosphate ⇌ Glycerone-phosphate + L-Lactaldehyde  (cytosol)
   Genes: 1605_._14_._peg_._270

6. ATP:D-glyceraldehyde 3-phosphotransferase, EC 2.7.1.28
   ATP + D-Glyceraldehyde ⇌ ADP + H+ + Glyceraldehyde3-phosphate  (cytosol)
   Genes: 1605_._14_._peg_._1752

7. D-Mannose 6-phosphate 1,6-phosphomutase, EC 5.4.2.8
   D-mannose-6-phosphate ⇌ D-Mannose1-phosphate  (cytosol)
   Genes: 1605_._14_._peg_._1408

Subsystem: Fructose and mannose metabolism